PS_utrecht_gapfilled_RCH2-TRHL-2 (NJPBioInfoProjects/bf768_final_project_psimiae_database): One carbon pool by folate
Organism: an organism or community that the file does not name
6 reactions.
The model file names no subsystems; reactions are grouped by the subsystem or pathway that their identifiers have in BiGG, VMH, KEGG or MetaCyc, so a group may be only a fragment of its pathway.

- NADH + H+ + 5-10-Methylenetetrahydrofolate => 5-Methyltetrahydrofolate + NAD in the cytosol. 5-methyltetrahydrofolate:NAD+ oxidoreductase (EC 1.5.1.20), no gene assigned. Rhea 19824; KEGG R07168; MetaNetX MNXR142121, MNXR101751.
- 5-10-Methylenetetrahydrofolate + NADP => 5-10-Methenyltetrahydrofolate + NADPH in the cytosol. 5,10-methylenetetrahydrofolate:NADP+ oxidoreductase (EC 1.5.1.5), no gene assigned. Rhea 22815; KEGG R01220; MetaNetX MNXR141865, MNXR101749.
- 5-10-Methenyltetrahydrofolate + H2O => H+ + 10-Formyltetrahydrofolate in the cytosol. 5,10-Methenyltetrahydrofolate 5-hydrolase(decyclizing) (EC 3.5.4.9), no gene assigned. Rhea 23703; KEGG R01655; MetaNetX MNXR101748.
- NH3 + 5-10-Methenyltetrahydrofolate => 5-Formiminotetrahydrofolate + 2 H+ in the cytosol. 5-Formiminotetrahydrofolate ammonia-lyase (cyclizing) (EC 4.3.1.4), no gene assigned. Rhea 22739; KEGG R02302; MetaNetX MNXR99667.
- 5-10-Methenyltetrahydrofolate + GAR + H2O => 2 H+ + N-Formyl-GAR + Tetrahydrofolate in the cytosol. rxn03005 (EC 2.1.2.2), no gene assigned. Rhea 31134; KEGG R04326; MetaNetX MNXR139269.
- Folate + 2 NADH + 2 H+ => 2 NAD + Tetrahydrofolate in the cytosol. 5,6,7,8-Tetrahydrofolate:NAD+ oxidoreductase (EC 1.5.1.3), no gene assigned. KEGG R00937; MetaNetX MNXR139011.